One subsystem of KBase model GCF_000287355.1, a genome-scale metabolic model of secondary endosymbiont of Heteropsylla cubana: 36 reactions and 15 genes.
The model file names no subsystems; reactions are grouped by the subsystem or pathway that their identifiers have in BiGG, VMH, KEGG or MetaCyc, so a group may be only a fragment of its pathway.

1. ATP:CMP phosphotransferase, EC 2.7.4.14, 2.7.4.25
   ATP + CMP + H+ <=> ADP + CDP  (cytosol)
   Genes: A35E_RS00115

2. 2'-Deoxycytidine diphosphate:oxidized-thioredoxin 2'-oxidoreductase, EC 1.17.4.1
   CDP + trdrd => H2O + dCDP + trdox  (cytosol)
   Genes: A35E_RS02585 or A35E_RS02590

3. ATP:dCMP phosphotransferase, EC 2.7.4.14, 2.7.4.25
   ATP + H+ + dCMP <=> ADP + dCDP  (cytosol)
   Genes: A35E_RS00115

4. dCTP:cytidine 5'-phosphotransferase, EC 2.7.1.48
   dCTP + Cytidine <=> CMP + H+ + dCDP  (cytosol)
   Genes: A35E_RS02525

5. dCTP:uridine 5'-phosphotransferase, EC 2.7.1.48
   Uridine + dCTP <=> H+ + UMP + dCDP  (cytosol)
   Genes: A35E_RS02525

6. dATP:uridine 5'-phosphotransferase, EC 2.7.1.48
   dATP + Uridine <=> H+ + UMP + dADP  (cytosol)
   Genes: A35E_RS02525

7. dTTP:uridine 5'-phosphotransferase, EC 2.7.1.48
   Uridine + TTP <=> H+ + UMP + dTDP  (cytosol)
   Genes: A35E_RS02525

8. UTP:uridine 5'-phosphotransferase, EC 2.7.1.48
   UTP + Uridine <=> UDP + H+ + UMP  (cytosol)
   Genes: A35E_RS02525

9. dGTP:uridine 5'-phosphotransferase, EC 2.7.1.48
   dGTP + Uridine <=> H+ + UMP + dGDP  (cytosol)
   Genes: A35E_RS02525

10. GTP:uridine 5'-phosphotransferase, EC 2.7.1.48
   GTP + Uridine <=> GDP + H+ + UMP  (cytosol)
   Genes: A35E_RS02525

11. ATP:uridine 5'-phosphotransferase, EC 2.7.1.48
   ATP + Uridine <=> ADP + H+ + UMP  (cytosol)
   Genes: A35E_RS02525

12. dUTP:uridine 5'-phosphotransferase, EC 2.7.1.48
   Uridine + dUTP <=> H+ + UMP + dUDP  (cytosol)
   Genes: A35E_RS02525

13. ITP:uridine 5'-phosphotransferase, EC 2.7.1.48
   ITP + Uridine <=> H+ + IDP + UMP  (cytosol)
   Genes: A35E_RS02525

14. ITP:cytidine 5'-phosphotransferase, EC 2.7.1.48
   ITP + Cytidine <=> CMP + H+ + IDP  (cytosol)
   Genes: A35E_RS00115

15. dUTP:cytidine 5'-phosphotransferase, EC 2.7.1.48
   dUTP + Cytidine <=> CMP + H+ + dUDP  (cytosol)
   Genes: A35E_RS02525

16. dGTP:cytidine 5'-phosphotransferase, EC 2.7.1.48
   dGTP + Cytidine <=> CMP + H+ + dGDP  (cytosol)
   Genes: A35E_RS02525

17. dTTP:cytidine 5'-phosphotransferase, EC 2.7.1.48
   TTP + Cytidine <=> CMP + H+ + dTDP  (cytosol)
   Genes: A35E_RS02525

18. ATP:dTMP phosphotransferase, EC 2.7.4.12, 2.7.4.13, 2.7.4.9
   ATP + H+ + dTMP <=> ADP + dTDP  (cytosol)
   Genes: A35E_RS02855

19. dATP:cytidine 5'-phosphotransferase, EC 2.7.1.48
   dATP + Cytidine <=> CMP + H+ + dADP  (cytosol)
   Genes: A35E_RS02525

20. NADPH:oxidized-thioredoxin oxidoreductase, EC 1.6.4.5, 1.8.1.9
   NADPH + H+ + trdox <=> NADP + trdrd  (cytosol)
   Genes: A35E_RS02170

21. 2'-Deoxyuridine 5'-diphosphate:oxidized-thioredoxin 2'-oxidoreductase, EC 1.17.4.1
   UDP + trdrd => H2O + dUDP + trdox  (cytosol)
   Genes: A35E_RS02585 or A35E_RS02590

22. GTP:cytidine 5'-phosphotransferase, EC 2.7.1.-, 2.7.1.48
   GTP + Cytidine <=> GDP + CMP + H+  (cytosol)
   Genes: A35E_RS02525

23. ATP:deoxyuridine 5'-phosphotransferase, EC 2.7.1.21
   ATP + Deoxyuridine <=> ADP + H+ + dUMP  (cytosol)
   Genes: A35E_RS00295

24. 5,10-Methylenetetrahydrofolate:dUMP C-methyltransferase, EC 2.1.1.45
   5-10-Methylenetetrahydrofolate + dUMP => dTMP + Dihydrofolate  (cytosol)

25. ATP:thymidine 5'-phosphotransferase, EC 2.7.1.21
   ATP + Thymidine <=> ADP + H+ + dTMP  (cytosol)
   Genes: A35E_RS00295

26. UTP:L-glutamine amido-ligase (ADP-forming), EC 6.3.4.2
   H2O + ATP + L-Glutamine + UTP <=> ADP + Phosphate + L-Glutamate + CTP + 2 H+  (cytosol)
   Genes: A35E_RS01940

27. UTP:ammonia ligase(ADP-forming), EC 6.3.4.2
   ATP + NH3 + UTP <=> ADP + Phosphate + CTP + 2 H+  (cytosol)
   Genes: A35E_RS01940

28. ATP:cytidine 5'-phosphotransferase, EC 2.7.1.-, 2.7.1.213, 2.7.1.48
   ATP + Cytidine <=> ADP + CMP + H+  (cytosol)
   Genes: A35E_RS02525

29. UTP:cytidine 5'-phosphotransferase, EC 2.7.1.48
   UTP + Cytidine <=> UDP + CMP + H+  (cytosol)
   Genes: A35E_RS02525

30. deoxyuridine:orthophosphate 2-deoxy-D-ribosyltransferase, EC 2.4.2.1, 2.4.2.23, 2.4.2.3
   Phosphate + Deoxyuridine <=> Uracil + deoxyribose-1-phosphate  (cytosol)
   Genes: A35E_RS00690

31. uracil hydro-lyase (adding D-ribose 5-phosphate;pseudouridine-5'-phosphate-forming), EC 3.2.-.-, 4.2.1.70
   Uracil + ribose-5-phosphate => H2O + Pseudouridine 5'-phosphate  (cytosol)
   Genes: (A35E_RS02825 and A35E_RS02010) or (A35E_RS00875 and A35E_RS02535 and A35E_RS00100)

32. dUTP nucleotidohydrolase, EC 3.6.1.19, 3.6.1.23
   H2O + dUTP => PPi + 2 H+ + dUMP  (cytosol)
   Genes: A35E_RS02660

33. (S)-Dihydroorotate amidohydrolase, EC 3.5.2.3
   H+ + N-Carbamoyl-L-aspartate => H2O + S-Dihydroorotate  (cytosol)

34. (S)-dihydroorotate:fumarate oxidoreductase, EC 1.3.3.1, 1.3.98.1
   O2 + S-Dihydroorotate => H2O2 + Orotate  (cytosol)

35. Orotidine-5'-phosphate:diphosphate phospho-alpha-D-ribosyl-transferase, EC 2.4.2.10
   PRPP + Orotate => PPi + H+ + Orotidylic acid  (cytosol)

36. orotidine-5'-phosphate carboxy-lyase (UMP-forming), EC 4.1.1.23
   H+ + Orotidylic acid => CO2 + UMP  (cytosol)

Subsystem: Pyrimidine metabolism